Lactobacillus brevis strain SF9B (Tjmoutinho/Lactobacillus): Pyruvate metabolism
Organism: Levilactobacillus brevis
8 reactions and 10 genes.
The model file names no subsystems; reactions are grouped by the subsystem or pathway that their identifiers have in BiGG, VMH, KEGG or MetaCyc, so a group may be only a fragment of its pathway.

reaction | equation | compartment | EC | gene rule | PMID
rxn00146_c: (R)-Lactate:ferricytochrome-c 2-oxidoreductase | 2 Cytochrome c3+ + D-Lactate <=> Pyruvate + 2 H+ + 2 Cytochrome c2+ | cytosol | 1.1.2.4 | 1580_._169_._peg_._2240 or 1580_._169_._peg_._420 | -
rxn00152_c: Pyruvate:oxygen 2-oxidoreductase (phosphorylating) | O2 + Phosphate + Pyruvate + H+ => CO2 + H2O2 + Acetylphosphate | cytosol | 1.2.3.3 | 1580_._169_._peg_._2503 | -
rxn00230_c: diphosphate:acetate phosphotransferase | PPi + Acetate <=> Phosphate + Acetylphosphate | cytosol | 2.7.2.12 | 1580_._169_._peg_._1020 or 1580_._169_._peg_._2426 | -
rxn00500_c: (R)-Lactate:NAD+ oxidoreductase | NAD + D-Lactate <=> NADH + Pyruvate + H+ | cytosol | 1.1.1.28 | (1580_._169_._peg_._2240 or 1580_._169_._peg_._420) or (1580_._169_._peg_._2240 or 1580_._169_._peg_._420) | -
rxn00145_c: (S)-Lactate:ferricytochrome-c 2-oxidoreductase | 2 Cytochrome c3+ + L-Lactate <=> Pyruvate + 2 H+ + 2 Cytochrome c2+ | cytosol | 1.1.2.3 | 1580_._169_._peg_._1969 or 1580_._169_._peg_._2187 | -
rxn00162_c: oxaloacetate carboxy-lyase (pyruvate-forming) | Oxaloacetate + H+ => CO2 + Pyruvate | cytosol | 1.1.1.38, 1.1.1.40, 4.1.1.112 | 1580_._169_._peg_._927 | -
rxn00159_c: (S)-malate:NAD+ oxidoreductase (decarboxylating) | NAD + L-Malate => NADH + CO2 + Pyruvate | cytosol | 1.1.1.38, 1.1.1.39 | 1580_._169_._peg_._1016 | -
rxn00542_c: (S)-lactate acetaldehyde-lyase (formate-forming) | L-Lactate <=> Formate + Acetaldehyde | cytosol | 4.1.2.36 | 1580_._169_._peg_._553 | -